Andres (Talon-Jost/SynCom): Amaryllidacea alkaloids biosynthesis
Organism: an organism or community that the file does not name
3 reactions and 2 genes.

reaction | equation | compartment | EC | gene rule | PMID
Ferulate:CoA ligase (AMP-forming) | ATP + CoA + Ferulate => PPi + H+ + AMP + Feruloyl-CoA | cytosol | 6.2.1.34 | gnl_DSMZ_unitig_0_quiver_consensus_2866442_2868511 | -
trans-5-O-(4-coumaroyl)-D-quinate,NADPH:oxygen oxidoreductase (3'-hydorxylating) | H+ + O2 + NADPH + p-Coumaroyl quinic acid => H2O + NADP + Chlorogenate | cytosol | 1.14.14.96, 1.14.13.36 | gnl_DSMZ_unitig_0_quiver_consensus_3911300_3912853 | -
trans-5-O-(4-coumaroyl)-D-shikimate,NADPH:oxygen oxidoreductase (3'-hydorxylating) | H+ + O2 + NADPH + 4-Coumaroylshikimate => H2O + NADP + 5-O-Caffeoylshikimic acid | cytosol | 1.14.14.96, 1.14.13.36 | gnl_DSMZ_unitig_0_quiver_consensus_3911300_3912853 | -

Genes: gnl_DSMZ_unitig_0_quiver_consensus_2866442_2868511, gnl_DSMZ_unitig_0_quiver_consensus_3911300_3912853